A KEGG organism pathway
Organism: Klebsiella africana (Prokaryotes > Bacteria > Enterobacteria > Klebsiella) (part 2 of 3)
Derived from the reference map by orthology, which does not show that the pathway is active here.

[Reaction sequence 17]
9. 3-Methylbenzaldehyde <=> m-Methylbenzoate. 3-Methylbenzaldehyde + NADP+ + H2O <=> m-Methylbenzoate + NADPH + H+ (R05664, EC 1.2.1.28). Catalysed by benzaldehyde dehydrogenase (NAD): LGL98_11390.

[Reaction sequence 18 (genes listed for only part of it)]
1. Oxaloacetate + Propanoyl-CoA <=> 2-Methylcitrate. Reaction R00931. No gene is listed for this step.
2. 2-Methylcitrate <=> 2-Methyl-trans-aconitate. Reaction R11263. No gene is listed for this step.
3. 2-Methyl-trans-aconitate <=> (Z)-But-2-ene-1,2,3-tricarboxylate. Reaction R11264. No gene is listed for this step.
4. (Z)-But-2-ene-1,2,3-tricarboxylate <=> (2S,3R)-3-Hydroxybutane-1,2,3-tricarboxylate. (2S,3R)-3-Hydroxybutane-1,2,3-tricarboxylate <=> (Z)-But-2-ene-1,2,3-tricarboxylate + H2O (R04425, EC 4.2.1.99). Catalysed by aconitate hydratase 2 / 2-methylisocitrate dehydratase: acnB; aconitate hydratase A / 2-methylisocitrate dehydratase: acnA.
5. (2S,3R)-3-Hydroxybutane-1,2,3-tricarboxylate <=> Succinate. (2S,3R)-3-Hydroxybutane-1,2,3-tricarboxylate <=> Pyruvate + Succinate (R00409, EC 4.1.3.30). Catalysed by isocitrate/methylisocitrate lyase: aceA (LGL98_23690).
6. Succinate <=> Fumarate. Reaction R02164 (sdhA, sdhB, sdhC, sdhD, frdA, frdB, frdC, frdD), as in step 6 of reaction sequence 14.
7. Fumarate <=> (S)-Malate. Reaction R01082 (fumD, LGL98_13485, LGL98_13715, fumC), as in step 5 of reaction sequence 14.
8. (S)-Malate <=> Oxaloacetate. Reaction R00342 (mdh), as in step 2 of reaction sequence 12. Alternatively: (S)-Malate + Quinone <=> Oxaloacetate + Hydroquinone (R00361, EC 1.1.5.4). Catalysed by malate dehydrogenase (quinone): mqo (LGL98_07635), mqo (LGL98_13445).

[Reaction sequence 19 (genes listed for only part of it)]
1. L-Aspartate <=> 4-Phospho-L-aspartate. ATP + L-Aspartate <=> ADP + 4-Phospho-L-aspartate (R00480, EC 2.7.2.4). Catalysed by aspartate kinase: lysC (LGL98_23600); bifunctional aspartokinase / homoserine dehydrogenase 1: thrA (LGL98_21405); bifunctional aspartokinase / homoserine dehydrogenase 2: LGL98_24495.
2. 4-Phospho-L-aspartate <=> L-Aspartate 4-semialdehyde. L-Aspartate 4-semialdehyde + Orthophosphate + NADP+ <=> 4-Phospho-L-aspartate + NADPH + H+ (R02291, EC 1.2.1.11). Catalysed by aspartate-semialdehyde dehydrogenase: asd (LGL98_01610), asd (LGL98_12210).
3. L-Aspartate 4-semialdehyde <=> L-2,4-Diaminobutanoate. L-Glutamate + L-Aspartate 4-semialdehyde <=> 2-Oxoglutarate + L-2,4-Diaminobutanoate (R06977, EC 2.6.1.76). Catalysed by diaminobutyrate-2-oxoglutarate transaminase: LGL98_12025.
4. L-2,4-Diaminobutanoate <=> N(gamma)-Acetyldiaminobutyrate. Reaction R06978. No gene is listed for this step.
5. N(gamma)-Acetyldiaminobutyrate <=> Ectoine. Reaction R06979. No gene is listed for this step.

[Reaction sequence 20 (genes listed for only part of it)]
1. Toluene <=> Benzyl alcohol. Reaction R02550. No gene is listed for this step.
2. Benzyl alcohol <=> Benzaldehyde. Benzyl alcohol + NAD+ <=> Benzaldehyde + NADH + H+ (R01763, EC 1.1.1.90). Catalysed by aryl-alcohol dehydrogenase: LGL98_11245.
3. Benzaldehyde <=> Benzoate. Benzaldehyde + NAD+ + H2O <=> Benzoate + NADH + H+ (R01419, EC 1.2.1.28). Catalysed by benzaldehyde dehydrogenase (NAD): LGL98_11390.

[Further reactions]
- Acetyl-CoA <=> Malonyl-CoA. ATP + Acetyl-CoA + HCO3- <=> ADP + Orthophosphate + Malonyl-CoA (R00742, EC 6.4.1.2). Catalysed by acetyl-CoA carboxylase, biotin carboxylase subunit: accC (LGL98_02300); acetyl-CoA carboxylase carboxyl transferase subunit alpha: accA (LGL98_20425); acetyl-CoA carboxylase carboxyl transferase subunit beta: accD (LGL98_07220); acetyl-CoA carboxylase biotin carboxyl carrier protein: accB (LGL98_02305).
- 3-Hydroxypropionyl-CoA <=> Propenoyl-CoA. 3-Hydroxypropionyl-CoA <=> Propenoyl-CoA + H2O (R03045, EC 4.2.1.17). Catalysed by enoyl-CoA hydratase: LGL98_13940; 3-hydroxyacyl-CoA dehydrogenase / enoyl-CoA hydratase / 3-hydroxybutyryl-CoA epimerase: fadJ; 3-hydroxyacyl-CoA dehydrogenase / enoyl-CoA hydratase / 3-hydroxybutyryl-CoA epimerase / enoyl-CoA isomerase: fadB.
- Propenoyl-CoA <=> Propanoyl-CoA. Propanoyl-CoA + NADP+ <=> Propenoyl-CoA + NADPH + H+ (R00919, EC 1.3.1.-). Catalysed by acrylyl-CoA reductase (NADPH): LGL98_08620.
- 2-Hydroxymuconate <=> gamma-Oxalocrotonate (R03966, EC 5.3.2.6). Catalysed by 4-oxalocrotonate tautomerase: LGL98_10660, pptA (LGL98_11535).
- Acetaldehyde <=> Acetyl-CoA. Acetaldehyde + CoA + NAD+ <=> Acetyl-CoA + NADH + H+ (R00228, EC 1.2.1.10). Catalysed by aldehyde dehydrogenase: LGL98_06730; acetaldehyde dehydrogenase / alcohol dehydrogenase: adhE (LGL98_09945).
- 2-Hydroxy-5-methyl-cis,cis-muconate <=> 2-Oxo-5-methyl-cis-muconate (R05389, EC 5.3.2.6). Catalysed by 4-oxalocrotonate tautomerase: LGL98_10660, pptA.
- Oxaloacetate + Acetyl-CoA <=> Citrate. Citrate + CoA <=> Acetyl-CoA + H2O + Oxaloacetate (R00351, EC 2.3.3.1). Catalysed by citrate synthase: gltA (LGL98_17640), LGL98_18870.
- Isocitrate <=> Oxalosuccinate. Isocitrate + NADP+ <=> Oxalosuccinate + NADPH + H+ (R01899, EC 1.1.1.42). Catalysed by isocitrate dehydrogenase: icd.
- Oxalosuccinate <=> 2-Oxoglutarate. Oxalosuccinate <=> 2-Oxoglutarate + CO2 (R00268, EC 1.1.1.42). Catalysed by isocitrate dehydrogenase: icd.
- 2-Oxoglutarate <=> L-Glutamate. L-Glutamate + NADP+ + H2O <=> 2-Oxoglutarate + Ammonia + NADPH + H+ (R00248, EC 1.4.1.13, 1.4.1.3, 1.4.1.4). Catalysed by glutamate dehydrogenase (NAD(P)+): LGL98_13845; glutamate dehydrogenase (NADP+): gdhA (LGL98_14945); glutamate synthase (NADPH) large chain: gltB (LGL98_02520); glutamate synthase (NADPH) small chain: gltD (LGL98_02515).
- L-Lysine <=> D-Lysine (R00460, EC 5.1.1.10). Catalysed by amino-acid racemase: LGL98_04350.
- Delta1-Piperideine-2-carboxylate <=> L-Pipecolate. L-Pipecolate + NADP+ <=> Delta1-Piperideine-2-carboxylate + NADPH + H+ (R02203, EC 1.5.1.21). Catalysed by delta1-piperideine-2-carboxylate reductase: LGL98_21745.
- 2-Oxoadipate <=> (R)-2-Hydroxyglutarate. 2-Oxoadipate + Oxygen <=> (R)-2-Hydroxyglutarate + CO2 (R13011, EC 1.13.11.93). Catalysed by 2-oxoadipate dioxygenase/decarboxylase: LGL98_11235.
- (R)-2-Hydroxyglutarate <=> 2-Oxoglutarate (R13036, EC 1.1.-.-). Catalysed by (R)-2-hydroxyglutarate dehydrogenase: LGL98_10170.
- Acetate <=> Acetyl-CoA. ATP + Acetate + CoA <=> AMP + Diphosphate + Acetyl-CoA (R00235, EC 6.2.1.1). Catalysed by acetyl-CoA synthetase: acs (LGL98_23290).
- CO2 <=> Formate. CO2 + Hydrogen <=> Formate (R12754, EC 1.17.98.5). Catalysed by formate dehydrogenase (hydrogenase) / hydrogen-dependent carbon dioxide reductase: fdhF (LGL98_10465), fdhF (LGL98_23270).
- 10-Formyltetrahydrofolate <=> 5,10-Methenyltetrahydrofolate. 5,10-Methenyltetrahydrofolate + H2O <=> 10-Formyltetrahydrofolate + H+ (R01655, EC 3.5.4.9). Catalysed by methylenetetrahydrofolate dehydrogenase (NADP+) / methenyltetrahydrofolate cyclohydrolase: folD (LGL98_18910).
- 5,10-Methenyltetrahydrofolate <=> 5,10-Methylenetetrahydrofolate. 5,10-Methylenetetrahydrofolate + NADP+ <=> 5,10-Methenyltetrahydrofolate + NADPH (R01220, EC 1.5.1.5). Catalysed by methylenetetrahydrofolate dehydrogenase (NADP+) / methenyltetrahydrofolate cyclohydrolase: folD.
- 5,10-Methylenetetrahydrofolate <=> 5-Methyltetrahydrofolate. 5-Methyltetrahydrofolate + NAD+ <=> 5,10-Methylenetetrahydrofolate + NADH + H+ (R07168, EC 1.5.1.54). Catalysed by methylenetetrahydrofolate reductase (NADH): metF (LGL98_24480).
- (2R)-3-Sulfolactate <=> 3-Sulfopyruvate. (2R)-3-Sulfolactate + NAD+ <=> 3-Sulfopyruvate + NADH + H+ (R07136, EC 1.1.1.37). Catalysed by malate dehydrogenase: mdh.
- D-Galactonate <=> 2-Dehydro-3-deoxy-D-galactonate. D-Galactonate <=> 2-Dehydro-3-deoxy-D-galactonate + H2O (R03033, EC 4.2.1.6). Catalysed by galactonate dehydratase: dgoD (LGL98_09595).
- 3-Oxopropanoate <=> Acetyl-CoA. 3-Oxopropanoate + CoA + NAD+ <=> Acetyl-CoA + CO2 + NADH + H+ (R00705, EC 1.2.1.18, 1.2.1.27). Catalysed by malonate-semialdehyde dehydrogenase (acetylating) / methylmalonate-semialdehyde dehydrogenase: LGL98_22315.
- 3-Oxopropanoate <=> Acetyl-CoA. 3-Oxopropanoate + CoA + NADP+ <=> Acetyl-CoA + CO2 + NADPH + H+ (R00706, EC 1.2.1.18). Catalysed by malonate-semialdehyde dehydrogenase (acetylating) / methylmalonate-semialdehyde dehydrogenase: LGL98_22315.
- D-Fructose 6-phosphate <=> D-Fructose 1,6-bisphosphate. ATP + D-Fructose 6-phosphate <=> ADP + D-Fructose 1,6-bisphosphate (R00756, EC 2.7.1.11). Catalysed by 6-phosphofructokinase 1: pfkA (LGL98_24550), LGL98_24705; 6-phosphofructokinase 2: pfkB (LGL98_10030).
- 6-Phospho-D-gluconate <=> 2-Dehydro-3-deoxy-6-phospho-D-gluconate. 6-Phospho-D-gluconate <=> 2-Dehydro-3-deoxy-6-phospho-D-gluconate + H2O (R02036, EC 4.2.1.12). Catalysed by phosphogluconate dehydratase: edd (LGL98_09070).
- Oxaloacetate <=> Phosphoenolpyruvate. ATP + Oxaloacetate <=> ADP + Phosphoenolpyruvate + CO2 (R00341, EC 4.1.1.49). Catalysed by phosphoenolpyruvate carboxykinase (ATP): pckA (LGL98_01750), pckA (LGL98_09535).
- (S)-Malate <=> Pyruvate + CO2. (S)-Malate + NADP+ <=> Pyruvate + CO2 + NADPH + H+ (R00216, EC 1.1.1.40). Catalysed by malate dehydrogenase (oxaloacetate-decarboxylating)(NADP+): maeB (LGL98_06690).
- 3-(Methylthio)propanoate <=> 3-(Methylthio)propanoyl-CoA. ATP + 3-(Methylthio)propanoate + CoA <=> AMP + Diphosphate + 3-(Methylthio)propanoyl-CoA (R10820, EC 6.2.1.44). Catalysed by 3-(methylthio)propionyl---CoA ligase: LGL98_15580.
- Nitrate <=> Nitrite. Nitrate + Hydroquinone <=> Nitrite + Quinone + H2O (R09497, EC 1.7.5.1). Catalysed by nitrate reductase / nitrite oxidoreductase, alpha subunit: LGL98_09850, LGL98_11600; nitrate reductase / nitrite oxidoreductase, beta subunit: narH; nitrate reductase gamma subunit: narI.
- Acetaldehyde <=> Acetate. Acetaldehyde + NADP+ + H2O <=> Acetate + NADPH + H+ (R00711, EC 1.2.1.-). Catalysed by aldehyde dehydrogenase: LGL98_05790.
- Ethylene glycol <=> Glycolaldehyde. Ethylene glycol + NAD+ <=> Glycolaldehyde + NADH + H+ (R01781, EC 1.1.1.77). Catalysed by lactaldehyde reductase: fucO (LGL98_04815).
- Glycolaldehyde <=> Glycolate. Glycolaldehyde + NAD+ + H2O <=> Glycolate + NADH + H+ (R01333, EC 1.2.1.21). Catalysed by lactaldehyde dehydrogenase / glycolaldehyde dehydrogenase: aldA (LGL98_13785).
- Glycolate <=> Glyoxylate. Glycolate + NADP+ <=> Glyoxylate + NADPH + H+ (R00465, EC 1.1.1.79). Catalysed by glyoxylate/hydroxypyruvate/2-ketogluconate reductase: ghrB; glyoxylate/hydroxypyruvate reductase: LGL98_05850, ghrA.
- (S)-Malate <=> Glyoxylate. (S)-Malate + CoA <=> Acetyl-CoA + H2O + Glyoxylate (R00472, EC 2.3.3.9). Catalysed by malate synthase: aceB (LGL98_23695).
- Pyruvate <=> Phosphoenolpyruvate. ATP + Pyruvate <=> ADP + Phosphoenolpyruvate (R00200, EC 2.7.1.40). Catalysed by pyruvate kinase: pyk (LGL98_09050), pykF (LGL98_10280).
- Phosphonoacetaldehyde <=> Acetaldehyde. Phosphonoacetaldehyde + H2O <=> Acetaldehyde + Orthophosphate (R00747, EC 3.11.1.1). Catalysed by phosphonoacetaldehyde hydrolase: LGL98_00200.
- Pyruvate <=> Acetyl-CoA. Pyruvate + CoA + NAD+ <=> Acetyl-CoA + CO2 + NADH + H+ (R00209, EC 1.2.1.104). Catalysed by pyruvate dehydrogenase E1 component: aceE (LGL98_20845); dihydrolipoyl dehydrogenase: lpdA (LGL98_20835); pyruvate dehydrogenase E2 component (dihydrolipoyllysine-residue acetyltransferase): aceF (LGL98_20840).
- Pyruvate <=> Acetyl-CoA. Acetyl-CoA + Formate <=> CoA + Pyruvate (R00212, EC 2.3.1.54). Catalysed by formate C-acetyltransferase: pflB (LGL98_09495), pflB (LGL98_16620).
- Pyruvate + Succinate semialdehyde <=> 2,4-Dihydroxyhept-2-enedioate. Succinate semialdehyde + Pyruvate <=> 2,4-Dihydroxyhept-2-enedioate (R01647, EC 4.1.2.52). Catalysed by 4-hydroxy-2-oxoheptanedioate aldolase: hpaI (LGL98_21830).
- Succinate semialdehyde <=> Succinate. Succinate semialdehyde + NAD+ + H2O <=> Succinate + NADH + H+ (R00713, EC 1.2.1.16, 1.2.1.24). Catalysed by succinate-semialdehyde dehydrogenase / glutarate-semialdehyde dehydrogenase: LGL98_16165, gabD, LGL98_21910; succinate-semialdehyde dehydrogenase: sad (LGL98_13005).
- Succinate semialdehyde <=> Succinate. Succinate semialdehyde + NADP+ + H2O <=> Succinate + NADPH + H+ (R00714, EC 1.2.1.16, 1.2.1.79). Catalysed by succinate-semialdehyde dehydrogenase / glutarate-semialdehyde dehydrogenase: LGL98_16165, gabD, LGL98_21910; succinate-semialdehyde dehydrogenase: sad.
- (S)-3-Hydroxybutanoyl-CoA <=> Acetoacetyl-CoA. (S)-3-Hydroxybutanoyl-CoA + NADP+ <=> Acetoacetyl-CoA + NADPH + H+ (R01976, EC 1.1.1.157). Catalysed by 3-hydroxybutyryl-CoA dehydrogenase: LGL98_10620, LGL98_12560, LGL98_13930.
- 4-Methylcatechol <=> 3-Methyl-cis,cis-hexadienedioate. 4-Methylcatechol + Oxygen <=> 3-Methyl-cis,cis-hexadienedioate (R05299, EC 1.13.11.1). Catalysed by catechol 1,2-dioxygenase: catA.
- 3-Methyl-cis,cis-hexadienedioate <=> 3-Methylmuconolactone (R09229, EC 5.5.1.1). Catalysed by muconate cycloisomerase: LGL98_11625.
- L-Glutamate <=> L-Glutamine. 2 L-Glutamate + NADP+ <=> L-Glutamine + 2-Oxoglutarate + NADPH + H+ (R00114, EC 1.4.1.13). Catalysed by glutamate synthase (NADPH) large chain: gltB; glutamate synthase (NADPH) small chain: gltD.
- L-Glutamate <=> 2-Oxoglutarate. L-Glutamate + NAD+ + H2O <=> 2-Oxoglutarate + Ammonia + NADH + H+ (R00243, EC 1.4.1.3). Catalysed by glutamate dehydrogenase (NAD(P)+): LGL98_13845.
- 2-Oxoglutarate <=> Succinyl-CoA. 2-Oxoglutarate + CoA + NAD+ <=> Succinyl-CoA + CO2 + NADH + H+ (R08549, EC 1.2.1.105). Catalysed by 2-oxoglutarate dehydrogenase E1 component: sucA (LGL98_17615); dihydrolipoyl dehydrogenase: lpdA; 2-oxoglutarate dehydrogenase E2 component (dihydrolipoamide succinyltransferase): odhB (LGL98_17610).
- 4-Aminobutanoate <=> Succinate semialdehyde. 4-Aminobutanoate + 2-Oxoglutarate <=> Succinate semialdehyde + L-Glutamate (R01648, EC 2.6.1.19). Catalysed by 4-aminobutyrate aminotransferase: LGL98_01475; 4-aminobutyrate aminotransferase / (S)-3-amino-2-methylpropionate transaminase / 5-aminovalerate transaminase: gabT.
- L-Glutamate <=> L-Glutamyl-tRNA(Glu). tRNA(Glu) + L-Glutamate + ATP <=> L-Glutamyl-tRNA(Glu) + Diphosphate + AMP (R05578, EC 6.1.1.17). Catalysed by glutamyl-tRNA synthetase: gltX (LGL98_06935).
- L-Glutamyl-tRNA(Glu) <=> (S)-4-Amino-5-oxopentanoate. L-Glutamyl-tRNA(Glu) + NADPH + H+ <=> (S)-4-Amino-5-oxopentanoate + tRNA(Glu) + NADP+ (R04109, EC 1.2.1.70). Catalysed by glutamyl-tRNA reductase: hemA (LGL98_09745).
- (S)-4-Amino-5-oxopentanoate <=> 5-Aminolevulinate. 5-Aminolevulinate <=> (S)-4-Amino-5-oxopentanoate (R02272, EC 5.4.3.8). Catalysed by glutamate-1-semialdehyde 2,1-aminomutase: hemL (LGL98_20570).
- 5-Aminolevulinate <=> Porphobilinogen. 2 5-Aminolevulinate <=> Porphobilinogen + 2 H2O (R00036, EC 4.2.1.24). Catalysed by porphobilinogen synthase: hemB (LGL98_19780).
- Porphobilinogen <=> Hydroxymethylbilane. 4 Porphobilinogen + H2O <=> Hydroxymethylbilane + 4 Ammonia (R00084, EC 2.5.1.61). Catalysed by hydroxymethylbilane synthase: hemC (LGL98_24145).
- Hydroxymethylbilane <=> Uroporphyrinogen III. Hydroxymethylbilane <=> Uroporphyrinogen III + H2O (R03165, EC 4.2.1.75). Catalysed by uroporphyrinogen-III synthase: hemD (LGL98_24150).
- Uroporphyrinogen III <=> Precorrin 2. 2 S-Adenosyl-L-methionine + Uroporphyrinogen III <=> 2 S-Adenosyl-L-homocysteine + Precorrin 2 (R03194, EC 2.1.1.107). Catalysed by uroporphyrin-III C-methyltransferase / precorrin-2 dehydrogenase / sirohydrochlorin ferrochelatase: cysG (LGL98_01845), cysG (LGL98_05100); uroporphyrin-III C-methyltransferase: hemX (LGL98_24155).
- Precorrin 2 <=> Sirohydrochlorin. Precorrin 2 + NAD+ <=> Sirohydrochlorin + NADH + H+ (R03947, EC 1.3.1.76). Catalysed by uroporphyrin-III C-methyltransferase / precorrin-2 dehydrogenase / sirohydrochlorin ferrochelatase: cysG.
- Isocitrate <=> Glyoxylate. Isocitrate <=> Succinate + Glyoxylate (R00479, EC 4.1.3.1). Catalysed by isocitrate/methylisocitrate lyase: aceA.
- 3-Phospho-D-glycerate <=> 3-Phosphonooxypyruvate. 3-Phospho-D-glycerate + NAD+ <=> 3-Phosphonooxypyruvate + NADH + H+ (R01513, EC 1.1.1.95). Catalysed by D-3-phosphoglycerate dehydrogenase / 2-oxoglutarate reductase: serA (LGL98_03875), LGL98_13050, LGL98_18120.
- Glycerone phosphate <=> Methylglyoxal. Glycerone phosphate <=> Methylglyoxal + Orthophosphate (R01016, EC 4.2.3.3). Catalysed by methylglyoxal synthase: mgsA (LGL98_16335).
- D-Ribose 5-phosphate <=> 5-Phospho-alpha-D-ribose 1-diphosphate. ATP + D-Ribose 5-phosphate <=> AMP + 5-Phospho-alpha-D-ribose 1-diphosphate (R01049, EC 2.7.6.1). Catalysed by ribose-phosphate pyrophosphokinase: prs (LGL98_09730).
- Glutaconyl-1-CoA <=> Crotonoyl-CoA. Glutaconyl-1-CoA <=> Crotonoyl-CoA + CO2 (R03028, EC 1.3.8.6, 7.2.4.5). Catalysed by carboxybiotin decarboxylase: LGL98_02455.
- L-Serine <=> O-Acetyl-L-serine. L-Serine + Acetyl-CoA <=> O-Acetyl-L-serine + CoA (R00586, EC 2.3.1.30). Catalysed by serine O-acetyltransferase: cysE (LGL98_00790).
- Hydrogen sulfide + O-Acetyl-L-serine <=> Acetate + L-Cysteine. O-Acetyl-L-serine + Hydrogen sulfide <=> L-Cysteine + Acetate (R00897, EC 2.5.1.47). Catalysed by cysteine synthase: cysK (LGL98_06875), LGL98_19300.
- L-Serine <=> 5,10-Methylenetetrahydromethanopterin. L-Serine + 5,6,7,8-Tetrahydromethanopterin <=> 5,10-Methylenetetrahydromethanopterin + Glycine + H2O (R09099, EC 2.1.2.1). Catalysed by glycine hydroxymethyltransferase: LGL98_06275.
- 2-Phospho-D-glycerate <=> 3-Phospho-D-glycerate (R01518, EC 5.4.2.11, 5.4.2.12). Catalysed by 2,3-bisphosphoglycerate-dependent phosphoglycerate mutase: gpmA (LGL98_17465); 2,3-bisphosphoglycerate-independent phosphoglycerate mutase: gpmM (LGL98_00765); 2,3-bisphosphoglycerate-dependent phosphoglycerate mutase: gpmB (LGL98_21455).
- alpha-D-Glucose 6-phosphate <=> beta-D-Fructose 6-phosphate (R02740, EC 5.3.1.9). Catalysed by glucose-6-phosphate isomerase: pgi.
- Toluate <=> cis-1,2-Dihydroxy-4-methylcyclohexa-3,5-diene-1-carboxylate. Toluate + Oxygen + NADPH + H+ <=> cis-1,2-Dihydroxy-4-methylcyclohexa-3,5-diene-1-carboxylate + NADP+ (R05291, EC 1.14.12.-). Catalysed by benzoate/toluate 1,2-dioxygenase subunit alpha: LGL98_11640; benzoate/toluate 1,2-dioxygenase subunit beta: benB.
- cis-1,2-Dihydroxy-4-methylcyclohexa-3,5-diene-1-carboxylate <=> 4-Methylcatechol. cis-1,2-Dihydroxy-4-methylcyclohexa-3,5-diene-1-carboxylate + NADP+ <=> 4-Methylcatechol + CO2 + NADPH + H+ (R05293, EC 1.3.1.67). Catalysed by dihydroxycyclohexadiene carboxylate dehydrogenase: LGL98_11655.
- 4-Maleylacetoacetate <=> 4-Fumarylacetoacetate (R03181, EC 5.2.1.2). Catalysed by maleylacetoacetate isomerase: maiA (LGL98_07900).
- 2,5-Dihydroxybenzoate <=> Maleylpyruvate. 2,5-Dihydroxybenzoate + Oxygen <=> Maleylpyruvate (R02656, EC 1.13.11.4). Catalysed by gentisate 1,2-dioxygenase: gtdA (LGL98_07890).
- 3-Fumarylpyruvate <=> Fumarate + Pyruvate. 3-Fumarylpyruvate + H2O <=> Fumarate + Pyruvate (R01085, EC 3.7.1.20). Catalysed by fumarylpyruvate hydrolase: LGL98_07895.
- 4-Hydroxybenzoate <=> Phenol. 4-Hydroxybenzoate <=> Phenol + CO2 (R01238, EC 4.1.1.61). Catalysed by vanillate/4-hydroxybenzoate decarboxylase subunit C: LGL98_05195; flavin prenyltransferase: LGL98_05190, LGL98_07270; vanillate/4-hydroxybenzoate decarboxylase subunit D: LGL98_05200.
- 3,4-Dihydroxybenzoate <=> 3-Carboxy-cis,cis-muconate. 3,4-Dihydroxybenzoate + Oxygen <=> 3-Carboxy-cis,cis-muconate (R01631, EC 1.13.11.3). Catalysed by protocatechuate 3,4-dioxygenase, alpha subunit: pcaG (LGL98_11225); protocatechuate 3,4-dioxygenase, beta subunit: pcaH (LGL98_11230).
- Formate <=> CO2. Formate + NAD+ <=> H+ + CO2 + NADH (R00519, EC 1.17.1.9). Catalysed by formate dehydrogenase major subunit: fdnG (LGL98_24720); formate dehydrogenase iron-sulfur subunit: fdxH (LGL98_24725); formate dehydrogenase subunit gamma: fdoI (LGL98_24730).
- 4-Hydroxybenzoate <=> 3,4-Dihydroxybenzoate. 4-Hydroxybenzoate + Oxygen + NADPH + H+ <=> 3,4-Dihydroxybenzoate + NADP+ + H2O (R01298, EC 1.14.13.2). Catalysed by p-hydroxybenzoate 3-monooxygenase: pobA (LGL98_21635).
- 3-Hydroxybenzoate <=> 2,5-Dihydroxybenzoate. 3-Hydroxybenzoate + Oxygen + NADH + H+ <=> 2,5-Dihydroxybenzoate + NAD+ + H2O (R02589, EC 1.14.13.24). Catalysed by 3-hydroxybenzoate 6-monooxygenase: LGL98_07905.
- Benzoate <=> (1R,6S)-1,6-Dihydroxycyclohexa-2,4-diene-1-carboxylate. Benzoate + NADPH + H+ + Oxygen <=> (1R,6S)-1,6-Dihydroxycyclohexa-2,4-diene-1-carboxylate + NADP+ (R05622, EC 1.14.12.10). Catalysed by benzoate/toluate 1,2-dioxygenase subunit alpha: LGL98_11640; benzoate/toluate 1,2-dioxygenase subunit beta: benB.
- S-(Hydroxymethyl)glutathione <=> S-Formylglutathione. S-(Hydroxymethyl)glutathione + NAD+ <=> S-Formylglutathione + NADH + H+ (R06983, EC 1.1.1.284). Catalysed by S-(hydroxymethyl)glutathione dehydrogenase / alcohol dehydrogenase: LGL98_11210.
- S-Formylglutathione <=> Formate. S-Formylglutathione + H2O <=> Formate + Glutathione (R00527, EC 3.1.2.12). Catalysed by S-formylglutathione hydrolase: fghA (LGL98_07820).
- 3-Hydroxybenzaldehyde <=> 3-Hydroxybenzoate. 3-Hydroxybenzaldehyde + NAD+ + H2O <=> 3-Hydroxybenzoate + NADH + H+ (R07667, EC 1.2.1.28). Catalysed by benzaldehyde dehydrogenase (NAD): LGL98_11390.
- 4-Hydroxybenzaldehyde <=> 4-Hydroxybenzoate. 4-Hydroxybenzaldehyde + NAD+ + H2O <=> 4-Hydroxybenzoate + NADH + H+ (R01293, EC 1.2.1.28). Catalysed by benzaldehyde dehydrogenase (NAD): LGL98_11390.
- D-Gluconic acid <=> 6-Phospho-D-gluconate. ATP + D-Gluconic acid <=> ADP + 6-Phospho-D-gluconate (R01737, EC 2.7.1.12). Catalysed by gluconokinase: gntK (LGL98_01595), LGL98_21250.
- D-Gluconic acid <=> 2-Keto-D-gluconic acid. D-Gluconic acid + NADP+ <=> 2-Keto-D-gluconic acid + NADPH + H+ (R01739, EC 1.1.1.215). Catalysed by glyoxylate/hydroxypyruvate/2-ketogluconate reductase: ghrB.
- D-Gluconic acid <=> 2-Keto-D-gluconic acid. D-Gluconic acid + FAD <=> 2-Keto-D-gluconic acid + FADH2 (R01741, EC 1.1.99.3). Catalysed by gluconate 2-dehydrogenase alpha chain: LGL98_10505; gluconate 2-dehydrogenase gamma chain: LGL98_10500.
- 2-Dehydro-3-deoxy-D-gluconate <=> (4S)-4,6-Dihydroxy-2,5-dioxohexanoate. 2-Dehydro-3-deoxy-D-gluconate + NAD+ <=> (4S)-4,6-Dihydroxy-2,5-dioxohexanoate + NADH + H+ (R01542, EC 1.1.1.127). Catalysed by 2-dehydro-3-deoxy-D-gluconate 5-dehydrogenase: kduD (LGL98_04290), kduD (LGL98_14790).
- L-Aspartate 4-semialdehyde <=> (2S,4S)-4-Hydroxy-2,3,4,5-tetrahydrodipicolinate. L-Aspartate 4-semialdehyde + Pyruvate <=> (2S,4S)-4-Hydroxy-2,3,4,5-tetrahydrodipicolinate + H2O (R10147, EC 4.3.3.7). Catalysed by 4-hydroxy-tetrahydrodipicolinate synthase: dapA (LGL98_06610), LGL98_08855, LGL98_13045.
- L-2,4-Diaminobutanoate <=> 1,3-Diaminopropane. L-2,4-Diaminobutanoate <=> 1,3-Diaminopropane + CO2 (R07650, EC 4.1.1.86). Catalysed by L-2,4-diaminobutyrate decarboxylase: LGL98_12020.
- 2-Oxohept-3-enedioate <=> 2,4-Dihydroxyhept-2-enedioate. 2-Oxohept-3-enedioate + H2O <=> 2,4-Dihydroxyhept-2-enedioate (R04132, EC 4.2.1.-). Catalysed by 2-oxo-hept-3-ene-1,7-dioate hydratase: hpaH (LGL98_21825).
- 3-Hydroxypimeloyl-CoA <=> 3-Oxopimeloyl-CoA. 3-Hydroxypimeloyl-CoA + NAD+ <=> 3-Oxopimeloyl-CoA + NADH + H+ (R05305, EC 1.1.1.35). Catalysed by 3-hydroxyacyl-CoA dehydrogenase / enoyl-CoA hydratase / 3-hydroxybutyryl-CoA epimerase: fadJ; 3-hydroxyacyl-CoA dehydrogenase / enoyl-CoA hydratase / 3-hydroxybutyryl-CoA epimerase / enoyl-CoA isomerase: fadB.
- 3-Oxopimeloyl-CoA <=> Glutaryl-CoA. 3-Oxopimeloyl-CoA + CoA <=> Glutaryl-CoA + Acetyl-CoA (R05586, EC 2.3.1.16). Catalysed by acetyl-CoA acyltransferase: fadI, fadA.
- 5-Hydroxyisourate <=> 5-Hydroxy-2-oxo-4-ureido-2,5-dihydro-1H-imidazole-5-carboxylate. 5-Hydroxyisourate + H2O <=> 5-Hydroxy-2-oxo-4-ureido-2,5-dihydro-1H-imidazole-5-carboxylate (R06601, EC 3.5.2.17). Catalysed by 5-hydroxyisourate hydrolase: uraH (LGL98_12855), uraH (LGL98_18885).
- 5-Hydroxy-2-oxo-4-ureido-2,5-dihydro-1H-imidazole-5-carboxylate <=> (S)-Allantoin. 5-Hydroxy-2-oxo-4-ureido-2,5-dihydro-1H-imidazole-5-carboxylate <=> (S)-Allantoin + CO2 (R06604, EC 4.1.1.97). Catalysed by 2-oxo-4-hydroxy-4-carboxy-5-ureidoimidazoline decarboxylase: uraD (LGL98_12860).
- (S)-Allantoin <=> Allantoate. (S)-Allantoin + H2O <=> Allantoate (R02425, EC 3.5.2.5). Catalysed by allantoinase: puuE (LGL98_12110).
- Urea <=> HCO3- + Ammonia. Urea + 2 H2O <=> HCO3- + 2 Ammonia (R13420, EC 3.5.1.5). Catalysed by urease subunit alpha: ureC (LGL98_03360); urease subunit beta: LGL98_03365; urease subunit gamma: LGL98_03370.
- Ammonia <=> L-Glutamine. ATP + L-Glutamate + Ammonia <=> ADP + Orthophosphate + L-Glutamine (R00253, EC 6.3.1.2). Catalysed by glutamine synthetase: glnA (LGL98_24830).
- Allantoate <=> (S)-Ureidoglycine. Allantoate + H2O <=> (S)-Ureidoglycine + Ammonia + CO2 (R02423, EC 3.5.3.9). Catalysed by allantoate deiminase: hpxK (LGL98_12270).
- Urate <=> 5-Hydroxyisourate. Urate + NADH + H+ + Oxygen <=> 5-Hydroxyisourate + NAD+ + H2O (R09514, EC 1.14.13.113). Catalysed by FAD-dependent urate hydroxylase: hpxO (LGL98_12870).
- Dimethyl sulfide <=> Dimethyl sulfoxide. Dimethyl sulfide + Menaquinone + H2O <=> Dimethyl sulfoxide + Menaquinol (R09501, EC 1.8.5.3). Catalysed by anaerobic dimethyl sulfoxide reductase subunit A: dmsA (LGL98_16645); anaerobic dimethyl sulfoxide reductase subunit B: dmsB (LGL98_13315), dmsB (LGL98_16640); anaerobic dimethyl sulfoxide reductase subunit C: LGL98_16635.
- 3'-Phosphoadenylyl sulfate <=> Adenylyl sulfate. 3'-Phosphoadenylyl sulfate + H2O <=> Adenylyl sulfate + Orthophosphate (R00508, EC 3.1.3.7). Catalysed by 3'(2'), 5'-bisphosphate nucleotidase: cysQ (LGL98_22615).
- O-Succinyl-L-homoserine + Hydrogen sulfide <=> L-Homocysteine + Succinate (R01288, EC 2.5.1.48). Catalysed by cystathionine gamma-synthase: metB (LGL98_24500).
- 3-Oxoadipate <=> 3-Oxoadipyl-CoA. Succinyl-CoA + 3-Oxoadipate <=> Succinate + 3-Oxoadipyl-CoA (R02990, EC 2.8.3.6). Catalysed by 3-oxoadipate CoA-transferase, alpha subunit: LGL98_13520; 3-oxoadipate CoA-transferase, beta subunit: LGL98_13515.
- Thiosulfate <=> Sulfite. Thiosulfate + Cyanide ion <=> Sulfite + Thiocyanate (R01931, EC 2.8.1.1). Catalysed by thiosulfate/3-mercaptopyruvate sulfurtransferase: sseA (LGL98_06400); thiosulfate sulfurtransferase: glpE (LGL98_01655).
- Parapyruvate <=> Pyruvate. Parapyruvate <=> 2 Pyruvate (R00008, EC 4.1.3.17). Catalysed by 4-hydroxy-4-methyl-2-oxoglutarate aldolase: LGL98_00280.
- D-Glucose 1-phosphate <=> UDP-glucose. UTP + D-Glucose 1-phosphate <=> Diphosphate + UDP-glucose (R00289, EC 2.7.7.9). Catalysed by UTP--glucose-1-phosphate uridylyltransferase: galU (LGL98_09925).
- UDP-glucose <=> UDP-glucuronate. UDP-glucose + H2O + 2 NAD+ <=> UDP-glucuronate + 2 NADH + 2 H+ (R00286, EC 1.1.1.22). Catalysed by UDPglucose 6-dehydrogenase: ugd (LGL98_08285).
- 4-Carboxy-4-hydroxy-2-oxoadipate <=> Pyruvate + Oxaloacetate. 4-Carboxy-4-hydroxy-2-oxoadipate <=> Oxaloacetate + Pyruvate (R00350, EC 4.1.3.17). Catalysed by 4-hydroxy-4-methyl-2-oxoglutarate aldolase: LGL98_00280.
- O-Phospho-L-serine <=> L-Serine. O-Phospho-L-serine + H2O <=> L-Serine + Orthophosphate (R00582, EC 3.1.3.3). Catalysed by phosphoserine phosphatase: serB (LGL98_21490).

Name of this pathway: Microbial metabolism in diverse environments - Klebsiella africana
KEGG pathway kar01120
